Pathway: D-Amino acid metabolism - Nitratidesulfovibrio vulgaris DP4
KEGG pathway dvl00470
Organism: Nitratidesulfovibrio vulgaris DP4 (Prokaryotes > Bacteria > Thermodesulfobacteriota > Nitratidesulfovibrio)
Projected from a reference pathway through KEGG orthologs, so not all of it need apply to this organism.
Class: Metabolism > Metabolism of other amino acids

## Reactions
- L-Histidine <=> D-Histidine (R12313, EC 5.1.1.24). Catalysed by histidine racemase: Dvul_0561.
- L-Alanine <=> D-Alanine (R00401, EC 5.1.1.1). Catalysed by alanine racemase: Dvul_2031.
- D-Alanine => D-Alanyl-D-alanine. ATP + 2 D-Alanine <=> ADP + Orthophosphate + D-Alanyl-D-alanine (R01150, EC 6.3.2.4). Catalysed by D-alanine-D-alanine ligase: Dvul_2649.
- D-Glutamine => D-Glutamate. D-Glutamine + H2O <=> D-Glutamate + Ammonia (R01579, EC 3.5.1.2). Catalysed by phosphoribosylformylglycinamidine synthase subunit PurQ / glutaminase: Dvul_1512.
- D-Glutamate => UDP-N-acetylmuramoyl-L-alanyl-D-glutamate. ATP + UDP-N-acetylmuramoyl-L-alanine + D-Glutamate <=> ADP + Orthophosphate + UDP-N-acetylmuramoyl-L-alanyl-D-glutamate (R02783, EC 6.3.2.9). Catalysed by UDP-N-acetylmuramoylalanine--D-glutamate ligase: Dvul_0739.
- L-Glutamate <=> D-Glutamate (R00260, EC 5.1.1.3). Catalysed by glutamate racemase: Dvul_2202.
- D-Cysteine => Pyruvate. D-Cysteine + H2O <=> Hydrogen sulfide + Ammonia + Pyruvate (R01874, EC 4.4.1.15). Catalysed by D-cysteine desulfhydrase: Dvul_0604.
- LL-2,6-Diaminoheptanedioate <=> meso-2,6-Diaminoheptanedioate (R02735, EC 5.1.1.7). Catalysed by diaminopimelate epimerase: Dvul_1297.
- meso-2,6-Diaminoheptanedioate => L-Lysine. meso-2,6-Diaminoheptanedioate <=> L-Lysine + CO2 (R00451, EC 4.1.1.20). Catalysed by diaminopimelate decarboxylase: Dvul_0681, Dvul_1439.
